GCA_002925905.1 (dienerlab/2026_strain_course): folate transformations I
Organism: an organism or community that the file does not name
10 reactions and 7 genes.

1. 5-Methyltetrahydrofolate:L-homocysteine S-methyltransferase, EC 2.1.1.13
   Homocysteine + 5-Methyltetrahydrofolate => L-Methionine + Tetrahydrofolate  (cytosol)
   Genes: PRDB01000001_1_501
   KEGG R00946; MetaNetX MNXR101481

2. Formate:tetrahydrofolate ligase (ADP-forming), EC 6.3.4.3
   ATP + Formate + Tetrahydrofolate => Phosphate + ADP + 10-Formyltetrahydrofolate  (cytosol)
   KEGG R00943; MetaNetX MNXR99672

3. 10-Formyltetrahydrofolate amidohydrolase, EC 3.5.1.10
   H2O + 10-Formyltetrahydrofolate => H+ + Formate + Tetrahydrofolate  (cytosol)
   Genes: PRDB01000002_1_230
   KEGG R00944; MetaNetX MNXR99669

4. 5,10-Methylenetetrahydrofolate:glycine hydroxymethyltransferase, EC 2.1.2.1
   H2O + Glycine + 5-10-Methylenetetrahydrofolate <=> L-Serine + Tetrahydrofolate  (cytosol)
   Genes: PRDB01000014_1_37
   KEGG R00945; MetaNetX MNXR100142

5. 5,10-methylenetetrahydromethanopterin:glycine hydroxymethyltransferase, EC 2.1.2.1
   L-Serine + H4MPT => H2O + Glycine + 5,10-Methylenetetrahydromethanopterin  (cytosol)
   Genes: PRDB01000014_1_37 Closed in the default model.

6. glycine synthase, EC 1.4.4.2
   NAD + Glycine + Tetrahydrofolate => CO2 + NH3 + NADH + 5-10-Methylenetetrahydrofolate  (cytosol)
   Genes: PRDB01000015_1_11
   KEGG R01221; MetaNetX MNXR100330

7. 5,10-methylenetetrahydrofolate:NADP+ oxidoreductase, EC 1.5.1.5
   NADP + 5-10-Methylenetetrahydrofolate <=> NADPH + 5-10-Methenyltetrahydrofolate  (cytosol)
   Genes: PRDB01000010_1_186
   KEGG R01220; MetaNetX MNXR101749

8. 5,10-Methenyltetrahydrofolate 5-hydrolase(decyclizing), EC 3.5.4.9
   H2O + 5-10-Methenyltetrahydrofolate <=> H+ + 10-Formyltetrahydrofolate  (cytosol)
   Genes: PRDB01000010_1_186
   KEGG R01655; MetaNetX MNXR101748

9. 5-Formyltetrahydrofolate cyclo-ligase (ADP-forming), EC 6.3.3.2
   ATP + 5-Formyltetrahydrofolate => Phosphate + ADP + 5-10-Methenyltetrahydrofolate  (cytosol)
   Genes: PRDB01000015_1_3
   KEGG R02301; MetaNetX MNXR99668

10. 5-methyltetrahydropteroyltri-L-glutamate:L-selenohomocysteine Se-methyltransferase, EC 2.1.1.13
   5-Methyltetrahydropteroyltri-L-glutamate + Selenohomocysteine <=> Tetrahydropteroyltri-L-glutamate + Selenomethionine  (cytosol)
   Genes: PRDB01000001_1_438 or PRDB01000001_1_501